A KEGG organism pathway
Organism: Allochromatium vinosum (Prokaryotes > Bacteria > other Gammaproteobacteria > Allochromatium)
Projected from a reference pathway through KEGG orthologs, so not all of it need apply to this organism.

## Reaction sequence 1
1. D-Fructose 6-phosphate => D-Glucosamine 6-phosphate. L-Glutamine + D-Fructose 6-phosphate <=> L-Glutamate + D-Glucosamine 6-phosphate (R00768, EC 2.6.1.16). Catalysed by glutamine---fructose-6-phosphate transaminase (isomerizing): Alvin_0049, Alvin_0239.
2. D-Glucosamine 6-phosphate => alpha-D-Glucosamine 1-phosphate. alpha-D-Glucosamine 1-phosphate <=> D-Glucosamine 6-phosphate (R02060, EC 5.4.2.10). Catalysed by phosphoglucosamine mutase: Alvin_2270.
3. alpha-D-Glucosamine 1-phosphate => N-Acetyl-alpha-D-glucosamine 1-phosphate. Acetyl-CoA + alpha-D-Glucosamine 1-phosphate <=> CoA + N-Acetyl-alpha-D-glucosamine 1-phosphate (R05332, EC 2.3.1.157). Catalysed by bifunctional UDP-N-acetylglucosamine pyrophosphorylase / glucosamine-1-phosphate N-acetyltransferase: Alvin_0048.
4. N-Acetyl-alpha-D-glucosamine 1-phosphate => UDP-N-acetyl-alpha-D-glucosamine. UTP + N-Acetyl-alpha-D-glucosamine 1-phosphate <=> Diphosphate + UDP-N-acetyl-alpha-D-glucosamine (R00416, EC 2.7.7.23). Catalysed by bifunctional UDP-N-acetylglucosamine pyrophosphorylase / glucosamine-1-phosphate N-acetyltransferase: Alvin_0048.
5. UDP-N-acetyl-alpha-D-glucosamine => UDP-N-acetyl-3-(1-carboxyvinyl)-D-glucosamine. Phosphoenolpyruvate + UDP-N-acetyl-alpha-D-glucosamine <=> UDP-N-acetyl-3-(1-carboxyvinyl)-D-glucosamine + Orthophosphate (R00660, EC 2.5.1.7). Catalysed by UDP-N-acetylglucosamine 1-carboxyvinyltransferase: Alvin_2836.
6. UDP-N-acetyl-3-(1-carboxyvinyl)-D-glucosamine => UDP-N-acetylmuramate. UDP-N-acetylmuramate + NAD+ <=> UDP-N-acetyl-3-(1-carboxyvinyl)-D-glucosamine + NADH + H+ (R03191, EC 1.3.1.98). Catalysed by UDP-N-acetylmuramate dehydrogenase: Alvin_0135. Alternatively: UDP-N-acetylmuramate + NADP+ <=> UDP-N-acetyl-3-(1-carboxyvinyl)-D-glucosamine + NADPH + H+ (R03192, EC 1.3.1.98). Catalysed by UDP-N-acetylmuramate dehydrogenase: Alvin_0135.

## Reaction sequence 2
1. D-Ribulose 5-phosphate => D-Arabinose 5-phosphate. D-Arabinose 5-phosphate <=> D-Ribulose 5-phosphate (R01530, EC 5.3.1.13). Catalysed by arabinose-5-phosphate isomerase: Alvin_2842.
2. D-Arabinose 5-phosphate => 3-Deoxy-D-manno-octulosonate 8-phosphate. 3-Deoxy-D-manno-octulosonate 8-phosphate + Orthophosphate <=> Phosphoenolpyruvate + D-Arabinose 5-phosphate + H2O (R03254, EC 2.5.1.55). Catalysed by 2-dehydro-3-deoxyphosphooctonate aldolase (KDO 8-P synthase): Alvin_0390.
3. 3-Deoxy-D-manno-octulosonate 8-phosphate => 3-Deoxy-D-manno-octulosonate. 3-Deoxy-D-manno-octulosonate 8-phosphate + H2O <=> 3-Deoxy-D-manno-octulosonate + Orthophosphate (R03350, EC 3.1.3.45). Catalysed by 3-deoxy-D-manno-octulosonate 8-phosphate phosphatase (KDO 8-P phosphatase): Alvin_2843.
4. 3-Deoxy-D-manno-octulosonate => CMP-3-deoxy-D-manno-octulosonate. CTP + 3-Deoxy-D-manno-octulosonate <=> Diphosphate + CMP-3-deoxy-D-manno-octulosonate (R03351, EC 2.7.7.38). Catalysed by 3-deoxy-manno-octulosonate cytidylyltransferase (CMP-KDO synthetase): Alvin_1019.

## Reaction sequence 3
1. D-Glucose 1-phosphate => dTDP-glucose. dTTP + D-Glucose 1-phosphate <=> Diphosphate + dTDP-glucose (R02328, EC 2.7.7.24). Catalysed by glucose-1-phosphate thymidylyltransferase: Alvin_2735.
2. dTDP-glucose => dTDP-4-oxo-6-deoxy-D-glucose. dTDP-glucose <=> dTDP-4-oxo-6-deoxy-D-glucose + H2O (R06513, EC 4.2.1.46). Catalysed by dTDP-glucose 4,6-dehydratase: Alvin_2734.
3. dTDP-4-oxo-6-deoxy-D-glucose <=> dTDP-4-dehydro-beta-L-rhamnose (R06514, EC 5.1.3.13). Catalysed by dTDP-4-dehydrorhamnose 3,5-epimerase: Alvin_1935, Alvin_2736.
4. dTDP-4-dehydro-beta-L-rhamnose => dTDP-L-rhamnose. dTDP-L-rhamnose + NADP+ <=> dTDP-4-dehydro-beta-L-rhamnose + NADPH + H+ (R02777, EC 1.1.1.133). Catalysed by dTDP-4-dehydrorhamnose reductase: Alvin_2737.

## Reaction sequence 4
1. alpha-D-Glucose => alpha-D-Glucose 6-phosphate. ATP + alpha-D-Glucose <=> ADP + alpha-D-Glucose 6-phosphate (R01786, EC 2.7.1.2). Catalysed by glucokinase: Alvin_1326.
2. alpha-D-Glucose 6-phosphate => D-Glucose 1-phosphate. D-Glucose 1-phosphate <=> alpha-D-Glucose 6-phosphate (R00959, EC 5.4.2.2). Catalysed by phosphoglucomutase: Alvin_1415.
3. D-Glucose 1-phosphate => UDP-glucose. UTP + D-Glucose 1-phosphate <=> Diphosphate + UDP-glucose (R00289, EC 2.7.7.9). Catalysed by UTP--glucose-1-phosphate uridylyltransferase: Alvin_2288.

## Reaction sequence 5
1. UDP-glucose => UDP-glucuronate. UDP-glucose + H2O + 2 NAD+ <=> UDP-glucuronate + 2 NADH + 2 H+ (R00286, EC 1.1.1.22). Catalysed by UDPglucose 6-dehydrogenase: Alvin_2378.
2. UDP-glucuronate => UDP-D-xylose. UDP-glucuronate <=> UDP-D-xylose + CO2 (R01384, EC 4.1.1.35). Catalysed by UDP-glucuronate decarboxylase: Alvin_1966.
3. UDP-D-xylose <=> UDP-L-arabinose. UDP-L-arabinose <=> UDP-D-xylose (R01473, EC 5.1.3.5). Catalysed by UDP-arabinose 4-epimerase: Alvin_1965.

## Reaction sequence 6
1. D-Fructose 6-phosphate <=> D-Mannose 6-phosphate. D-Mannose 6-phosphate <=> D-Fructose 6-phosphate (R00772, EC 5.3.1.8). Catalysed by mannose-1-phosphate guanylyltransferase / mannose-6-phosphate isomerase: Alvin_0920.
2. D-Mannose 6-phosphate <=> D-Mannose 1-phosphate (R01818, EC 5.4.2.8). Catalysed by phosphomannomutase: Alvin_2815.
3. D-Mannose 1-phosphate => GDP-mannose. GTP + D-Mannose 1-phosphate <=> Diphosphate + GDP-mannose (R00885, EC 2.7.7.13). Catalysed by mannose-1-phosphate guanylyltransferase / mannose-6-phosphate isomerase: Alvin_0920.

## Reaction sequence 7 (genes listed for only part of it)
1. Sedoheptulose 7-phosphate <=> D-glycero-beta-D-manno-Heptose 7-phosphate (R05645, EC 5.3.1.28). Catalysed by D-sedoheptulose 7-phosphate isomerase: Alvin_3036.
2. D-glycero-beta-D-manno-Heptose 7-phosphate => D-glycero-beta-D-manno-Heptose 1,7-bisphosphate. ATP + D-glycero-beta-D-manno-Heptose 7-phosphate <=> ADP + D-glycero-beta-D-manno-Heptose 1,7-bisphosphate (R05646, EC 2.7.1.167). Catalysed by D-beta-D-heptose 7-phosphate kinase / D-beta-D-heptose 1-phosphate adenosyltransferase: Alvin_1518.
3. D-glycero-beta-D-manno-Heptose 1,7-bisphosphate => D-glycero-beta-D-manno-Heptose 1-phosphate. D-glycero-beta-D-manno-Heptose 1,7-bisphosphate + H2O <=> D-glycero-beta-D-manno-Heptose 1-phosphate + Orthophosphate (R05647, EC 3.1.3.82). Catalysed by D-glycero-D-manno-heptose 1,7-bisphosphate phosphatase: Alvin_3004.
4. D-glycero-beta-D-manno-Heptose 1-phosphate => ADP-D-glycero-beta-D-manno-heptose. ATP + D-glycero-beta-D-manno-Heptose 1-phosphate <=> Diphosphate + ADP-D-glycero-beta-D-manno-heptose (R05644, EC 2.7.7.70). Catalysed by D-beta-D-heptose 7-phosphate kinase / D-beta-D-heptose 1-phosphate adenosyltransferase: Alvin_1518.
5. ADP-D-glycero-beta-D-manno-heptose => ADP-L-glycero-beta-D-manno-heptose. Reaction R05176. No gene is listed for this step.

## Reaction sequence 8 (genes listed for only part of it)
1. D-Glucose 1-phosphate => CDP-glucose. CTP + D-Glucose 1-phosphate <=> Diphosphate + CDP-glucose (R00956, EC 2.7.7.33). Catalysed by glucose-1-phosphate cytidylyltransferase: Alvin_1933.
2. CDP-glucose => CDP-4-dehydro-6-deoxy-D-glucose. CDP-glucose <=> CDP-4-dehydro-6-deoxy-D-glucose + H2O (R02426, EC 4.2.1.45). Catalysed by CDP-glucose 4,6-dehydratase: Alvin_1934.
3. CDP-4-dehydro-6-deoxy-D-glucose => CDP-4-dehydro-3,6-dideoxy-D-glucose. CDP-4-dehydro-3,6-dideoxy-D-glucose + NAD+ + H2O <=> CDP-4-dehydro-6-deoxy-D-glucose + NADH + H+ (R03391, EC 1.17.1.1). Catalysed by CDP-4-dehydro-6-deoxyglucose reductase, E3: Alvin_1992. Alternatively: CDP-4-dehydro-3,6-dideoxy-D-glucose + NADP+ + H2O <=> CDP-4-dehydro-6-deoxy-D-glucose + NADPH + H+ (R03392, EC 1.17.1.1). Catalysed by CDP-4-dehydro-6-deoxyglucose reductase, E3: Alvin_1992.
4. CDP-4-dehydro-3,6-dideoxy-D-glucose => CDP-abequose. Reaction R08711. No gene is listed for this step.

## Reaction sequence 9 (genes listed for only part of it)
1. 1,6-Anhydro-N-acetyl-beta-muramate => N-Acetylmuramic acid 6-phosphate. Reaction R12755. No gene is listed for this step.
2. N-Acetylmuramic acid 6-phosphate => N-Acetylmuramate. N-Acetylmuramic acid 6-phosphate + H2O <=> N-Acetylmuramate + Orthophosphate (R11785, EC 3.1.3.105). Catalysed by N-acetyl-D-muramate 6-phosphate phosphatase: Alvin_0578.
3. N-Acetylmuramate => N-Acetylmuramic acid alpha-1-phosphate. N-Acetylmuramate + ATP <=> N-Acetylmuramic acid alpha-1-phosphate + ADP (R11024, EC 2.7.1.221). Catalysed by N-acetylmuramate 1-kinase: Alvin_0815.
4. N-Acetylmuramic acid alpha-1-phosphate => UDP-N-acetylmuramate. N-Acetylmuramic acid alpha-1-phosphate + UTP <=> UDP-N-acetylmuramate + Diphosphate (R11025, EC 2.7.7.99). Catalysed by N-acetyl-alpha-D-muramate 1-phosphate uridylyltransferase: Alvin_2540.

## Reaction sequence 10 (genes listed for only part of it)
1. Sedoheptulose 7-phosphate <=> D-glycero-alpha-D-manno-Heptose 7-phosphate (R09769, EC 5.3.1.28). Catalysed by D-sedoheptulose 7-phosphate isomerase: Alvin_3036.
2. D-glycero-alpha-D-manno-Heptose 7-phosphate => D-glycero-alpha-D-manno-Heptose 1,7-bisphosphate. Reaction R09770. No gene is listed for this step.
3. D-glycero-alpha-D-manno-Heptose 1,7-bisphosphate => D-glycero-alpha-D-manno-Heptose 1-phosphate. D-glycero-alpha-D-manno-Heptose 1,7-bisphosphate + H2O <=> D-glycero-alpha-D-manno-Heptose 1-phosphate + Orthophosphate (R09771, EC 3.1.3.83). Catalysed by D-glycero-D-manno-heptose 1,7-bisphosphate phosphatase: Alvin_3004.
4. D-glycero-alpha-D-manno-Heptose 1-phosphate => GDP-D-glycero-alpha-D-manno-heptose. Reaction R09772. No gene is listed for this step.

## Reaction sequence 11 (genes listed for only part of it)
1. UDP-N-acetyl-alpha-D-glucosamine => UDP-N-acetyl-2-amino-2-deoxy-D-glucuronate. UDP-N-acetyl-alpha-D-glucosamine + 2 NAD+ + H2O <=> UDP-N-acetyl-2-amino-2-deoxy-D-glucuronate + 2 NADH + 2 H+ (R00421, EC 1.1.1.136). Catalysed by UDP-N-acetyl-D-glucosamine/UDP-N-acetyl-D-galactosamine dehydrogenase: Alvin_2213.
2. UDP-N-acetyl-2-amino-2-deoxy-D-glucuronate <=> UDP-N-acetyl-D-galactosaminuronic acid. Reaction R08706. No gene is listed for this step.
3. From the substrate of step 1: UDP-N-acetyl-alpha-D-glucosamine <=> UDP-N-acetyl-D-galactosamine. Reaction R00418. No gene is listed for this step.
4. UDP-N-acetyl-D-galactosamine => UDP-N-acetyl-D-galactosaminuronic acid. UDP-N-acetyl-D-galactosamine + 2 NAD+ + H2O <=> UDP-N-acetyl-D-galactosaminuronic acid + 2 NADH + 2 H+ (R06894, EC 1.1.1.-). Catalysed by UDP-N-acetyl-D-glucosamine/UDP-N-acetyl-D-galactosamine dehydrogenase: Alvin_2213.

## Further reactions
UDP-2-acetamido-2-deoxy-alpha-D-ribo-hex-3-uluronate => UDP-2-acetamido-3-amino-2,3-dideoxy-alpha-D-glucuronate. UDP-2-acetamido-2-deoxy-alpha-D-ribo-hex-3-uluronate + L-Glutamate <=> UDP-2-acetamido-3-amino-2,3-dideoxy-alpha-D-glucuronate + 2-Oxoglutarate (R10141, EC 2.6.1.98). Catalysed by UDP-2-acetamido-2-deoxy-ribo-hexuluronate aminotransferase: Alvin_1984.
dTDP-4-oxo-6-deoxy-D-glucose => dTDP-4-amino-4,6-dideoxy-D-galactose. dTDP-4-amino-4,6-dideoxy-D-galactose + 2-Oxoglutarate <=> dTDP-4-oxo-6-deoxy-D-glucose + L-Glutamate (R04438, EC 2.6.1.59). Catalysed by dTDP-4-amino-4,6-dideoxygalactose transaminase: Alvin_1795.
UDP-glucuronate <=> UDP-D-galacturonate (R01385, EC 5.1.3.6). Catalysed by UDP-glucuronate 4-epimerase: Alvin_2214.
UDP-N-acetyl-alpha-D-glucosamine <=> UDP-N-acetyl-D-mannosamine (R00420, EC 5.1.3.14). Catalysed by UDP-N-acetylglucosamine 2-epimerase (non-hydrolysing): Alvin_0238, Alvin_2140.
UDP-glucose <=> UDP-alpha-D-galactose (R00291, EC 5.1.3.2). Catalysed by UDP-glucose 4-epimerase: Alvin_0225, Alvin_1650.
D-Glucose 1-phosphate => ADP-glucose. ATP + D-Glucose 1-phosphate <=> Diphosphate + ADP-glucose (R00948, EC 2.7.7.27). Catalysed by glucose-1-phosphate adenylyltransferase: Alvin_1519, Alvin_1857, Alvin_2726.
alpha-D-Glucose 6-phosphate <=> D-Fructose 6-phosphate (R13199, EC 5.3.1.9). Catalysed by glucose-6-phosphate isomerase: Alvin_2739.
UDP-glucose => UDP-6-sulfoquinovose. UDP-glucose + Sulfite <=> UDP-6-sulfoquinovose + H2O (R05775, EC 3.13.1.1). Catalysed by UDP-sulfoquinovose synthase: Alvin_0220.
N-Acetyl-D-glucosamine => N-Acetyl-alpha-D-glucosamine 1-phosphate. N-Acetyl-D-glucosamine + ATP <=> N-Acetyl-alpha-D-glucosamine 1-phosphate + ADP (R08968, EC 2.7.1.162, 2.7.1.-). Catalysed by N-acetylmuramate 1-kinase: Alvin_0815.
D-Fructose => D-Fructose 6-phosphate. ATP + D-Fructose <=> ADP + D-Fructose 6-phosphate (R00760, EC 2.7.1.4). Catalysed by fructokinase: Alvin_0250.

This pathway is Biosynthesis of nucleotide sugars - Allochromatium vinosum.
KEGG pathway alv01250
Class: Pathway map

## Modules complete in this genome
CMP-KDO biosynthesis, ribulose-5P => CMP-KDO (M00063)
UDP-Glc biosynthesis, Glc => UDP-Glc (M00549)
dTDP-L-Rha biosynthesis, Glc-1P => dTDP-L-Rha (M00793)
UDP-GlcNAc biosynthesis, prokaryotes, Fru-6P => UDP-GlcNAc (M00909)
UDP-MurNAc biosynthesis, Fru-6P => UDP-MurNAc (M00995)
UDP-Xyl/L-Ara biosynthesis, UDP-Glc => UDP-Xyl => UDP-L-Ala (M00997)
UDP-GlcA/GalA biosynthesis, UDP-Glc => UDP-GlcA => UDP-GalA (M00999)
GDP-Man biosynthesis, Fru-6P => GDP-Man (M01000)
